AGORA2 Staphylococcus aureus A9781: Heme synthesis
Organism: Staphylococcus aureus A9781
10 reactions and 10 genes.

1. glutamate-1-semialdehyde aminotransferase (G1SAT), EC 5.4.3.8
   L-Glutamate 1-semialdehyde ⇌ 5-Amino-4-oxopentanoate  (cytosol)
   Genes: SAOG_RS04985 or SAOG_RS09145
   MetaNetX MNXR2422

2. Porphobilinogen Synthase (PPBNGS), EC 4.2.1.24
   2 5-Amino-4-oxopentanoate → 2 H2O + H+ + Porphobilinogen  (cytosol)
   Genes: SAOG_RS09150
   Rhea 24067; KEGG R00036; MetaNetX MNXR103095

3. Hydroxymethylbilane Synthase (HMBS), EC 2.5.1.61, 4.3.1.8
   H2O + 4 Porphobilinogen → Hydroxymethylbilane + 4 Ammonium  (cytosol)
   Genes: SAOG_RS09160
   Rhea 13188; KEGG R00084; MetaNetX MNXR100658

4. Uroporphyrinogen-Iii Synthase (UPP3S), EC 4.2.1.75
   Hydroxymethylbilane → H2O + Uroporphyrinogen III  (cytosol)
   Genes: SAOG_RS09155
   KEGG R03165; MetaNetX MNXR105139

5. Uroporphyrinogen Decarboxylase (Uroporphyrinogen Iii) (UPPDC1), EC 4.1.1.37
   4 H+ + Uroporphyrinogen III → 4 CO2 + Coproporphyrinogen III  (cytosol)
   Genes: SAOG_RS07900
   KEGG R03197; MetaNetX MNXR105140

6. Coproporphyrinogen Oxidase (O2 Required) (CPPPGO), EC 1.3.3.3
   Coproporphyrinogen III + 2 H+ + O2 → 2 CO2 + 2 H2O + Protoporphyrinogen IX  (cytosol)
   Genes: SAOG_RS07190
   Rhea 18260; KEGG R03220; MetaNetX MNXR96880

7. protoporphyrin hydrolase (PPPH), EC 1.3.3.4
   3 O2 + 2 Protoporphyrinogen IX → 6 H2O + 2 Protoporphyrin  (cytosol)
   Genes: SAOG_RS07910
   MetaNetX MNXR69777

8. Ferrochelatase, Cytosol (FCLTc)
   Fe2+ + Protoporphyrin → 2 H+ + Protoheme  (cytosol)
   Genes: SAOG_RS07905
   MetaNetX MNXR70157

9. Heme O synthase (HEMEOS), EC 2.5.1.-
   Farnesyl diphosphate + H2O + Protoheme → Heme O + Diphosphate  (cytosol)
   Genes: SAOG_RS14570
   MetaNetX MNXR83103

10. uroporphyrinogen decarboxylase (uroporphyrinogen I) (UPPDC2b), EC 4.1.1.37
   UroporphyrinogenI + 4 H+ → 4 CO2 + Coproporphyrinogen I  (cytosol)
   Genes: SAOG_RS07900
   MetaNetX MNXR5289

Genes: SAOG_RS07190, SAOG_RS07905, SAOG_RS04985, SAOG_RS09145, SAOG_RS14570, SAOG_RS09160, SAOG_RS09150, SAOG_RS07910, SAOG_RS09155, SAOG_RS07900